585528.19 (emmamglass/bacterialvaginosis_interactions): Nitrogen metabolism
Organism: Gardnerella vaginalis ATCC 14018 = JCM 11026
3 reactions and 5 genes.
The model file names no subsystems; reactions are grouped by the subsystem or pathway that their identifiers have in BiGG, VMH, KEGG or MetaCyc, so a group may be only a fragment of its pathway.
Gene identifiers with a prefix, such as gvg:HMPREF0421_20757, appear to be sequence matches in KEGG and can belong to other species.

1. ATP:carbamate phosphotransferase, EC 2.7.2.2
   Carbamate + ATP <=> ADP + Carbamoylphosphate  (cytosol)
   Genes: gvg:HMPREF0421_20757 or gvg:HMPREF0421_20758 or haxi:HAALTHF_04080n

2. reduced ferredoxin:dinitrogen oxidoreductase (ATP-hydrolysing), EC 1.18.6.1
   N2 + 16 H2O + 16 ATP + 8 Reducedferredoxin <=> H2 + 16 ADP + 16 Phosphate + 2 NH3 + 6 H+ + 8 Oxidizedferredoxin  (cytosol)
   Genes: cyp:PCC8801_1785

3. ammonium-hydroxide:NADP+ oxidoreductase, EC 1.7.1.4
   Nitrite + 3 NADH + 4 H+ => NH4OH + H2O + 3 NAD  (cytosol)
   Genes: mah:MEALZ_2286